# Protein export - Chlamydia trachomatis IU824
KEGG pathway ctri03060
Organism: Chlamydia trachomatis IU824 (Prokaryotes > Bacteria > Chlamydiota > Chlamydia)
Genes are placed on KEGG's reference pathway by orthology. The organism may not use every step.
Class: Genetic Information Processing > Folding, sorting and degradation

The protein export is the active transport of proteins from the cytoplasm to the exterior of the cell, or to the periplasmic compartment in Gram-negative bacteria. The sec dependent pathway is the general protein export system that transports newly synthesized proteins into or across the cell membrane. The translocation channel is formed from a conserved trimeric membrane protein complex, called the Sec61/SecY complex. The twin-arginine translocation (Tat) pathway is another protein transport system that transports folded proteins in bacteria, archaea, and chloroplasts. Many Tat systems comprise three functionally different membrane proteins, TatA, TatB, and TatC, but TatA and TatE seem to have overlapping functions, with TatA having by far the more important role.

## Genes
secY (BN197_5181): protein translocase subunit [K03076]
secE (BN197_3211): protein translocase subunit [K03073]
secG (BN197_3551): preprotein translocase [K03075]
secF (BN197_4551): protein translocase (secFG fusion protein) [K12257]
BN197_7511: preprotein translocase [K03210]
oxaA (BN197_2511): inner membrane protein [K03217]
secA (BN197_7111): preprotein translocase subunit [K03070; EC 7.4.2.8]
ffh (BN197_0251): signal recognition particle, subunit FFH/SRP54 [K03106; EC 3.6.5.4]
ftsY (BN197_8331): Cell Division Protein [K03110]
lepB (BN197_0201): signal peptidase I [K03100; EC 3.4.21.89]
lspA (BN197_4121): lipoprotein signal peptidase [K03101; EC 3.4.23.36]
